Alternate Carbon Metabolism in an organism or community that the file does not name
Subsystem of Y_pseudotuberculosis (behzadk/ParaGEM), a genome-scale metabolic model of an organism or community that the file does not name. It holds 114 reactions and 105 genes.
The model file names no subsystems; reactions are grouped by the subsystem or pathway that their identifiers have in BiGG, VMH, KEGG or MetaCyc, so a group may be only a fragment of its pathway.

reaction | equation | compartment | EC | gene rule | PMID
2-dehydro-D-gluconate reductase (NADH) | H+ + NADH + 2-Dehydro-D-gluconate -> D-Gluconate + NAD+ | cytosol | - | AJJ58931_1 or AJJ59454_1 | -
5-dehydro-D-gluconate reductase | 5-Dehydro-D-gluconate + H+ + NADPH <-> D-Gluconate + NADP+ | cytosol | 1.1.1.69 | AJJ57426_1 | -
Gluconokinase | ATP + D-Gluconate -> 6-Phospho-D-gluconate + ADP + H+ | cytosol | 2.7.1.12 | AJJ59941_1 or AJJ61084_1 | -
2-dehydro-D-gluconate reductase (NADPH) | H+ + NADPH + 2-Dehydro-D-gluconate -> D-Gluconate + NADP+ | cytosol | 1.1.1.215 | AJJ58931_1 or AJJ59454_1 | -
2hh24dd hydratase | H2O + 2-Hydroxyhepta-2-4-dienedioate -> 2,4-Dihydroxyhept-2-enedioate | cytosol | - | - | -
2,4-dihydroxyhept-2-ene-1,7-dioic acid aldolase | 2,4-Dihydroxyhept-2-enedioate -> Pyruvate + Succinic semialdehyde | cytosol | 4.1.2.52 | AJJ59372_1 | -
3-hydroxycinnamate hydroxylase | 3-hydroxycinnamic acid + H+ + NADH + O2 -> 2,3-dihydroxicinnamic acid + H2O + NAD+ | cytosol | 1.14.13.127 | - | -
2,3-dihydroxycinnamate 1,2-dioxygenase | 2,3-dihydroxicinnamic acid + O2 -> H+ + 2-hydroxy-6-ketononatrienedioate | cytosol | 1.13.11.16 | - | -
2-hydroxy-6-ketononotrienedioate hydrolase | H2O + 2-hydroxy-6-ketononatrienedioate -> Fumarate + H+ + 2-Oxopent-4-enoate | cytosol | 3.7.1.14 | - | -
2-oxopent-4-enoate hydratase | H2O + 2-Oxopent-4-enoate -> 4-Hydroxy-2-oxopentanoate | cytosol | 4.2.1.80 | AJJ59768_1 | -
4-hydroxy-2-oxopentanoate aldolase | 4-Hydroxy-2-oxopentanoate -> Acetaldehyde + Pyruvate | cytosol | 4.1.3.39 | - | -
Aldehyde dehydrogenase (acetaldehyde, NAD) | Acetaldehyde + H2O + NAD+ -> Acetate + 2 H+ + NADH | cytosol | 1.2.1.5 | AJJ60249_1 | -
Aldehyde dehydrogenase (acetaldehyde, NADP) | Acetaldehyde + H2O + NADP+ -> Acetate + 2 H+ + NADPH | cytosol | 1.2.1.5 | AJJ60249_1 | -
Arabinose-5-phosphate isomerase | D-Ribulose 5-phosphate <-> D-Arabinose 5-phosphate | cytosol | 5.3.1.13 | AJJ59374_1 or AJJ60669_1 | -
Alpha-amylase (periplasm) | 1,4-alpha-D-glucan -> Maltohexaose | periplasm | - | AJJ59625_1 | -
Arbutin 6-phosphate glucohydrolase | Arbutin 6-phosphate + H2O -> D-Glucose 6-phosphate + Hydroquinone | cytosol | 3.2.1.86 | AJJ58132_1 or AJJ60328_1 | -
Phosphoglucomutase | D-Glucose 1-phosphate <-> D-Glucose 6-phosphate | cytosol | 5.4.2.5 | AJJ60329_1 or AJJ60737_1 | -
N-acetylmuramate 6-phosphate hydrolase | N-acetylmuramate 6-phosphate + H2O -> N-Acetyl-D-glucosamine 6-phosphate + D-Lactate | cytosol | 4.2.1.126 | AJJ60987_1 | -
N-acetylglucosamine-6-phosphate deacetylase | N-Acetyl-D-glucosamine 6-phosphate + H2O -> Acetate + D-Glucosamine 6-phosphate | cytosol | 3.5.1.25 | AJJ60461_1 | -
Glucosamine-6-phosphate deaminase | D-Glucosamine 6-phosphate + H2O -> D-Fructose 6-phosphate + Ammonium | cytosol | 3.5.99.6 | AJJ58715_1 | -
Mannitol-1-phosphate 5-dehydrogenase | D-Mannitol 1-phosphate + NAD+ <-> D-Fructose 6-phosphate + H+ + NADH | cytosol | 1.1.1.17 | AJJ58764_1 | -
Mannose-6-phosphate isomerase | D-Mannose 6-phosphate <-> D-Fructose 6-phosphate | cytosol | 5.3.1.8 | AJJ57585_1 or AJJ59157_1 | -
N-acetylmannosamine 6-phosphate epimerase | N-Acetyl-D-mannosamine 6-phosphate <-> N-Acetyl-D-glucosamine 6-phosphate | cytosol | 5.1.3.9 | AJJ59774_1 | -
N-Acetylneuraminate lyase | N-Acetylneuraminate -> N-Acetyl-D-mannosamine + Pyruvate | cytosol | 4.1.3.3 | AJJ58280_1 | -
N-acetyl-D-mannosamine kinase | N-Acetyl-D-mannosamine + ATP -> N-Acetyl-D-mannosamine 6-phosphate + ADP + H+ | cytosol | 2.7.1.60 | AJJ60452_1 | -
Alcohol dehydrogenase (glycerol) | D-Glyceraldehyde + H+ + NADH <-> Glycerol + NAD+ | cytosol | 1.1.1.72 | AJJ57332_1 or AJJ59638_1 | -
Glycerol dehydrogenase | Glycerol + NAD+ -> Dihydroxyacetone + H+ + NADH | cytosol | 1.1.1.6 | AJJ60076_1 | -
Glycerol kinase | ATP + Glycerol -> ADP + Glycerol 3-phosphate + H+ | cytosol | 2.7.1.30 | AJJ57881_1 or AJJ60436_1 | -
Glycerol-3-phosphatase | Glycerol 3-phosphate + H2O -> Glycerol + Phosphate | cytosol | 3.1.3.21 | AJJ58097_1 | -
Alcohol dehydrogenase (butanol) | NAD+ + Butanol <-> Butanal + H+ + NADH | cytosol | 1.1.1, 1.1.1.- | AJJ57332_1 | -
Aldehyde dehydrogenase (propanal, NADP) | H2O + NADP+ + Propanal -> 2 H+ + NADPH + Propionate (n-C3:0) | cytosol | - | AJJ60249_1 | -
Acetate-CoA ligase (ADP-forming) | ATP + CoA + Propionate (n-C3:0) -> ADP + Phosphate + Propanoyl-CoA | cytosol | 6.2.1.13 | - | -
Propanoyl-CoA: succinate CoA-transferase | Propanoyl-CoA + Succinate -> Propionate (n-C3:0) + Succinyl-CoA | cytosol | 2.8.3.1 | AJJ57482_1 | -
Propionate kinase | ADP + Propanoyl phosphate <-> ATP + Propionate (n-C3:0) | cytosol | 2.7.2.15 | - | -
Phosphate acetyltransferase | Phosphate + Propanoyl-CoA -> CoA + Propanoyl phosphate | cytosol | 2.3.1.8 | AJJ61090_1 | -
Allantoate amidohydrolase | Allantoate + 2 H+ + 2 H2O -> CO2 + 2 Ammonium + (-)-Ureidoglycolate | cytosol | 3.5.3.9 | AJJ58730_1 | -
Altronate hydrolase | D-Altronate -> 2-Dehydro-3-deoxy-D-gluconate + H2O | cytosol | 4.2.1.7 | AJJ59166_1 | -
2-dehydro-3-deoxygluconokinase | 2-Dehydro-3-deoxy-D-gluconate + ATP -> 2-Dehydro-3-deoxy-D-gluconate 6-phosphate + ADP + H+ | cytosol | 2.7.1.45 | AJJ57985_1 | -
L-fucose isomerase | D Arabinose <-> D-Ribulose | cytosol | 5.3.1.3 | AJJ60276_1 | -
L-arabinose isomerase | L-Arabinose <-> L-Ribulose | cytosol | 5.3.1.4 | AJJ57258_1 | -
L-ribulokinase (L-ribulose) | ATP + L-Ribulose -> ADP + H+ + L-Ribulose 5-phosphate | cytosol | 2.7.1.16 | AJJ60173_1 | -
L-ribulose-phosphate 4-epimerase | L-Ribulose 5-phosphate <-> D-Xylulose 5-phosphate | cytosol | 5.1.3.4 | AJJ59201_1 or AJJ60649_1 | -
6-phospho-beta-glucosidase | H2O + 6pgg c -> D-Glucose 6-phosphate + D-Glucose | cytosol | - | AJJ58132_1 | -
Xylose isomerase | D-Glucose <-> D-Fructose | cytosol | 5.3.1.5 | AJJ58237_1 | -
Hexokinase (D-fructose:ATP) | ATP + D-Fructose -> ADP + D-Fructose 6-phosphate + H+ | cytosol | 2.7.1.4 | AJJ57277_1 or AJJ58794_1 | -
3,5-cyclic-nucleotide phosphodiesterase | H2O + Cyclic diguanosine monophosphate -> H+ + 5-Phosphoguanylyl(3->5)guanosine | cytosol | - | AJJ57244_1 or AJJ57618_1 or AJJ57784_1 or AJJ59350_1 or AJJ59753_1 or AJJ60391_1 or AJJ60604_1 | -
Diacetylchitobiose-6-phosphate hydrolase | Diacetylchitobiose-6-phosphate + H2O -> N-Acetyl-D-glucosamine + N-Acetyl-D-glucosamine 6-phosphate | cytosol | - | - | -
Deoxyribokinase | ATP + Deoxyribose -> 2-Deoxy-D-ribose 5-phosphate + ADP + H+ | cytosol | 2.7.1.15 | AJJ58794_1 | -
Deoxyribose-phosphate aldolase | 2-Deoxy-D-ribose 5-phosphate -> Acetaldehyde + Glyceraldehyde 3-phosphate | cytosol | 4.1.2.4 | AJJ59324_1 or AJJ60031_1 or AJJ60699_1 | -
Tagatose-bisphosphate aldolase | D-Tagatose 1,6-biphosphate <-> Dihydroxyacetone phosphate + Glyceraldehyde 3-phosphate | cytosol | 4.1.2.40 | AJJ58997_1 and AJJ59062_1 | -
Rhamnulose-1-phosphate aldolase | L-Rhamnulose 1-phosphate <-> Dihydroxyacetone phosphate + L-Lactaldehyde | cytosol | 4.1.2.19 | AJJ59197_1 | -
Lactaldehyde dehydrogenase | H2O + L-Lactaldehyde + NAD+ -> 2 H+ + L-Lactate + NADH | cytosol | 1.2.1.22 | AJJ58139_1 | -
Phosphopentomutase 2 (deoxyribose) | 2-Deoxy-D-ribose 1-phosphate <-> 2-Deoxy-D-ribose 5-phosphate | cytosol | 5.4.2.7 | AJJ57324_1 | -
D(-)-tartrate dehydratase | D-tartrate -> H2O + Oxaloacetate | cytosol | 4.2.1.81 | AJJ57684_1 | -
Fructose-1-phosphate kinase | ATP + D-Fructose 1-phosphate -> ADP + D-Fructose 1,6-bisphosphate + H+ | cytosol | 2.7.1.56 | AJJ60376_1 | -
Glycerol 2-phosphate phosphatase (periplasmic) | Glycerol 2-phosphate + H2O -> Glycerol + Phosphate | periplasm | 3.1.3.19 | - | -
Aldose-1-epimerase | Beta D-Galactose -> D-Galactose | periplasm | 5.1.3.3 | AJJ59560_1 | -
A-galactosidase (melibiose) | H2O + Melibiose -> D-Galactose + D-Glucose | cytosol | 3.2.1.22 | AJJ58041_1 or AJJ58115_1 | -
Galactokinase | ATP + D-Galactose <-> ADP + Alpha-D-Galactose 1-phosphate + H+ | cytosol | 2.7.1.6 | AJJ59583_1 | -
UDPglucose--hexose-1-phosphate uridylyltransferase | Alpha-D-Galactose 1-phosphate + UDPglucose <-> D-Glucose 1-phosphate + UDPgalactose | cytosol | 2.7.7.12 | AJJ60888_1 | -
Maltodextrin phosphorylase (maltopentaose) | Maltopentaose + Phosphate <-> D-Glucose 1-phosphate + Maltotetraose | cytosol | 2.4.1.1 | AJJ59597_1 | -
Maltodextrin phosphorylase (maltohexaose) | Maltohexaose + Phosphate <-> D-Glucose 1-phosphate + Maltopentaose | cytosol | 2.4.1.1 | AJJ59597_1 | -
Maltodextrin phosphorylase (maltoheptaose) | Maltoheptaose + Phosphate <-> D-Glucose 1-phosphate + Maltohexaose | cytosol | 2.4.1.1 | AJJ59597_1 | -
Amylomaltase (maltohexaose) | Maltose + Maltohexaose -> D-Glucose + Maltoheptaose | cytosol | 2.4.1.25 | AJJ58431_1 | -
Maltodextrin glucosidase (maltoheptaose) | H2O + Maltoheptaose -> D-Glucose + Maltohexaose | cytosol | 3.2.1.20 | AJJ58115_1 or AJJ58879_1 | -
Maltodextrin glucosidase (maltohexaose) | H2O + Maltohexaose -> D-Glucose + Maltopentaose | cytosol | 3.2.1.20 | AJJ58115_1 or AJJ58879_1 | -
Amylomaltase (maltopentaose) | Maltose + Maltopentaose -> D-Glucose + Maltohexaose | cytosol | 2.4.1.25 | AJJ58431_1 | -
Maltodextrin glucosidase (maltopentaose) | H2O + Maltopentaose -> D-Glucose + Maltotetraose | cytosol | 3.2.1.74 | AJJ58115_1 or AJJ58879_1 | -
Amylomaltase (maltotetraose) | Maltose + Maltotetraose -> D-Glucose + Maltopentaose | cytosol | 2.4.1.25 | AJJ58431_1 | -
Maltodextrin glucosidase (maltotetraose) | H2O + Maltotetraose -> D-Glucose + Maltotriose | cytosol | - | AJJ58115_1 or AJJ58879_1 | -
Amylomaltase (maltotriose) | Maltose + Maltotriose -> D-Glucose + Maltotetraose | cytosol | 2.4.1.25 | AJJ58431_1 | -
Maltodextrin glucosidase (maltotriose) | H2O + Maltotriose -> D-Glucose + Maltose | cytosol | 3.2.1.20 | AJJ58115_1 or AJJ58879_1 | -
UDPglucose 4-epimerase | UDPglucose <-> UDPgalactose | cytosol | 5.1.3.2 | AJJ58182_1 or AJJ59695_1 or AJJ60579_1 or AJJ60781_1 | -
Galactitol-1-phosphate dehydrogenase | Galactitol 1-phosphate + NAD+ <-> H+ + NADH + D-Tagatose 6-phosphate | cytosol | 1.1.1.251, 1.1.1. | - | -
Phosphofructokinase | ATP + D-Tagatose 6-phosphate -> ADP + H+ + D-Tagatose 1,6-biphosphate | cytosol | 2.7.1.56 | AJJ60345_1 or AJJ60376_1 | -
Glucuronate isomerase (D-glucuronate) | D-Glucuronate <-> D-Fructuronate | cytosol | 5.3.1.12 | AJJ57612_1 | -
Mannonate oxidoreductase | D-Mannonate + NAD+ <-> D-Fructuronate + H+ + NADH | cytosol | 1.1.1.57 | AJJ58868_1 | -
Glucuronate isomerase (D-galacturonate) | D-Galacturonate <-> D-Tagaturonate | cytosol | 5.3.1.12 | AJJ57612_1 | -
Tagaturonate reductase | D-Altronate + NAD+ <-> H+ + NADH + D-Tagaturonate | cytosol | 1.1.1.58 | AJJ57465_1 | -
Hydroxypyruvate isomerase | Hydroxypyruvate <-> 2-Hydroxy-3-oxopropanoate | cytosol | 5.3.1.22 | AJJ59800_1 | -
Tartronate semialdehyde reductase | 2-Hydroxy-3-oxopropanoate + H+ + NADH <-> (R)-Glycerate + NAD+ | cytosol | 1.1.1.60 | AJJ60589_1 | -
Hydroxypyruvate reductase (NADH) | H+ + Hydroxypyruvate + NADH -> (R)-Glycerate + NAD+ | cytosol | 1.1.1.81 | AJJ58931_1 or AJJ59454_1 | -
Hydroxypyruvate reductase (NADPH) | H+ + Hydroxypyruvate + NADPH -> (R)-Glycerate + NADP+ | cytosol | 1.1.1.81 | AJJ58931_1 or AJJ59454_1 | -
Ketoinositol reductase | Myo-Inositol + NADP+ <-> H+ + NADPH + 2-Inosose | cytosol | - | AJJ57376_1 | -
B-galactosidase | H2O + Lactose -> D-Galactose + D-Glucose | cytosol | 3.2.1.23 | AJJ57907_1 or AJJ60636_1 | -
B-galactosidase | H2O + Lactose -> D-Galactose + D-Glucose | periplasm | 3.2.1.23 | AJJ59881_1 | -
Lyxose isomerase | L-Lyxose -> L-Xylulose | cytosol | 5.3.1.- | AJJ59603_1 | -
L-xylulokinase | ATP + L-Xylulose -> ADP + H+ + L-Xylulose 5-phosphate | cytosol | 2.7.1.53 | AJJ59933_1 | -
L-xylulose 5-phosphate 3-epimerase | L-Xylulose 5-phosphate -> L-Ribulose 5-phosphate | cytosol | 5.1.3.22 | AJJ57682_1 | -
Malate decarboxylating oxidoreductase (decarboxylating) | D-Malate + NAD+ -> CO2 + NADH + Pyruvate | cytosol | 1.1.1.83 | AJJ58075_1 | -
2-methylcitrate dehydratase | 2-Methylcitrate -> Cis-2-Methylaconitate + H2O | cytosol | 4.2.1.79 | - | -
2-methylisocitrate dehydratase | Cis-2-Methylaconitate + H2O <-> Methylisocitrate | cytosol | 4.2.1.99 | AJJ57846_1 | -
D-mannonate hydrolyase | D-Mannonate -> 2-Dehydro-3-deoxy-D-gluconate + H2O | cytosol | 4.2.1.8 | AJJ57591_1 | -
2-Oxobutanoate formate lyase | 2-Oxobutanoate + CoA -> Formate + Propanoyl-CoA | cytosol | 2.3.1.54 | AJJ59183_1 or (AJJ59903_1 and AJJ60035_1) | -
Phosphoglycolate phosphatase | 2-Phosphoglycolate + H2O -> Glycolate + Phosphate | cytosol | 3.1.3.18 | AJJ57329_1 or AJJ57338_1 or AJJ57409_1 | -
Phytase (periplasm) | 6 H2O + Myo-Inositol hexakisphosphate -> Myo-Inositol + 6 Phosphate | periplasm | - | AJJ57970_1 | -
Phosphomannomutase | D-Mannose 1-phosphate <-> D-Mannose 6-phosphate | cytosol | 5.4.2.8 | AJJ58312_1 or AJJ60017_1 | -
Phosphopentomutase | Alpha-D-Ribose 1-phosphate <-> Alpha-D-Ribose 5-phosphate | cytosol | 5.4.2, 5.4.2.2, 5.4.2.7 | AJJ57324_1 | -
Ribose 5-phosphate phosphatase | H2O + Alpha-D-Ribose 5-phosphate -> Phosphate + D-Ribose | periplasm | - | - | -
Ribokinase | ATP + D-Ribose -> ADP + H+ + Alpha-D-Ribose 5-phosphate | cytosol | 2.7.1.15 | AJJ57551_1 or AJJ58702_1 or AJJ58794_1 | -
L-rhamnose isomerase | L-Rhamnose <-> L-Rhamnulose | cytosol | 5.3.1.14 | AJJ59603_1 | -
Rhamnulokinase | ATP + L-Rhamnulose -> ADP + H+ + L-Rhamnulose 1-phosphate | cytosol | 2.7.1.5 | AJJ59882_1 | -
Sucrose hydrolyzing enzyme | H2O + Sucrose -> D-Fructose + D-Glucose | cytosol | 3.2.1.48 | - | -
Taurine dioxygenase | 2-Oxoglutarate + O2 + Taurine -> Aminoacetaldehyde + CO2 + H+ + Sulfite + Succinate | cytosol | 1.14.11.17 | AJJ60871_1 | -
Trehalose-6-phosphate hydrolase | H2O + Alpha,alpha'-Trehalose 6-phosphate -> D-Glucose 6-phosphate + D-Glucose | cytosol | 3.2.1.93 | AJJ57672_1 | -
Alpha,alpha-trehalase | H2O + Trehalose -> 2 D-Glucose | cytosol | 3.2.1.28 | - | -
UDP-N-acetyl-D-galactosamine pyrophosphohydrolase (periplasm) | H2O + UDP-N-acetyl-D-galactosamine -> N-Acetyl-D-galactosamine 1-phosphate + 2 H+ + UMP | periplasm | 3.6.1.45 | AJJ57569_1 | -
N-acetyl-D-galactosamine 1-phosphatase (periplasm) | N-Acetyl-D-galactosamine 1-phosphate + H2O -> N-Acetyl-D-galactosamine + Phosphate | periplasm | 3.1.3.10 | - | -
UDP-N-acetyl-D-glucosamine pyrophosphohydrolase (periplasm) | H2O + UDP-N-acetyl-D-glucosamine -> N-Acetyl-D-glucosamine 1-phosphate + 2 H+ + UMP | periplasm | 3.6.1.45 | AJJ57569_1 | -
UDPgalactose pyrophosphohydrolase | H2O + UDPgalactose -> Alpha-D-Galactose 1-phosphate + 2 H+ + UMP | periplasm | 3.6.1.45 | AJJ57569_1 | -
UDPglucose pyrophosphohydrolase | H2O + UDPglucose -> D-Glucose 1-phosphate + 2 H+ + UMP | periplasm | 3.6.1.9 | AJJ57569_1 | -
UDP-D-glucuronate pyrophosphohydrolase (periplasm) | H2O + UDP-D-glucuronate -> D-Glucuronate 1-phosphate + 2 H+ + UMP | periplasm | - | AJJ57569_1 | -
Xylose isomerase | D-Xylose <-> D-Xylulose | cytosol | 5.3.1.5 | AJJ58237_1 | -
Xylulokinase | ATP + D-Xylulose -> ADP + H+ + D-Xylulose 5-phosphate | cytosol | 2.7.1.17 | AJJ59077_1 or AJJ59381_1 | -

Genes: AJJ58931_1, AJJ59454_1, AJJ57426_1, AJJ59374_1, AJJ60669_1, AJJ59625_1, AJJ58132_1, AJJ60328_1, AJJ60987_1, AJJ58280_1, AJJ60461_1, AJJ57332_1, AJJ59638_1, AJJ60249_1, AJJ58730_1, AJJ59166_1, AJJ58431_1, AJJ59774_1, AJJ60452_1, AJJ60276_1, AJJ57258_1, AJJ57244_1, AJJ57618_1, AJJ57784_1, AJJ59350_1, AJJ59753_1, AJJ60391_1, AJJ60604_1, AJJ57985_1, AJJ59372_1, AJJ58794_1, AJJ59324_1, AJJ60031_1, AJJ60699_1, AJJ57684_1, AJJ60376_1, AJJ58097_1, AJJ58715_1, AJJ59583_1, AJJ59560_1, AJJ58041_1, AJJ58115_1, AJJ60076_1, AJJ57881_1, AJJ60436_1, AJJ59941_1, AJJ61084_1, AJJ57612_1, AJJ57277_1, AJJ59800_1, AJJ57376_1, AJJ57907_1, AJJ60636_1, AJJ59881_1, AJJ58139_1, AJJ59603_1, AJJ58764_1, AJJ58075_1, AJJ57585_1, AJJ59157_1, AJJ58868_1, AJJ57846_1, AJJ58879_1, AJJ59597_1, AJJ57591_1, AJJ59183_1, AJJ59903_1, AJJ60035_1, AJJ59768_1, AJJ60345_1, AJJ57329_1, AJJ57338_1, AJJ57409_1, AJJ60329_1, AJJ60737_1, AJJ57970_1, AJJ58312_1, AJJ60017_1, AJJ57482_1, AJJ57324_1, AJJ61090_1, AJJ57551_1, AJJ58702_1, AJJ60173_1, AJJ59201_1, AJJ60649_1, AJJ59882_1, AJJ59197_1, AJJ57465_1, AJJ60871_1, AJJ58997_1, AJJ59062_1, AJJ57672_1, AJJ60589_1, AJJ57569_1, AJJ58182_1, AJJ59695_1, AJJ60579_1, AJJ60781_1, AJJ60888_1, AJJ57682_1, AJJ58237_1, AJJ59077_1, AJJ59381_1, AJJ59933_1